# Cardiolipin Biosynthesis CL(i-13:0/18:2(9Z,11Z)/i-24:0/i-18:0) (SMP0055256, PW056164)

Organism: Homo sapiens
Category: Disease

## Summary
Cardiolipin (CL) is an important component of the inner mitochondrial membrane where it constitutes about 20% of the total lipid composition. It is essential for the optimal function of numerous enzymes that are involved in mitochondrial energy metabolism. (Wikipedia) Cardiolipin biosynthesis occurs mainly in the mitochondria, but there also exists an alternative synthesis route for CDP-diacylglycerol that takes place in the endoplasmic reticulum. This second route may supplement this pathway. All membrane-localized enzymes are coloured dark green in the image. First, dihydroxyacetone phosphate (or glycerone phosphate) from glycolysis is used by the cytosolic enzyme glycerol-3-phosphate dehydrogenase [NAD(+)] to synthesize sn-glycerol 3-phosphate. Second, the mitochondrial outer membrane enzyme glycerol-3-phosphate acyltransferase esterifies an acyl-group to the sn-1 position of sn-glycerol 3-phosphate to form 1-acyl-sn-glycerol 3-phosphate (lysophosphatidic acid or LPA). Third, the enzyme 1-acyl-sn-glycerol-3-phosphate acyltransferase converts LPA into phosphatidic acid (PA or 1,2-diacyl-sn-glycerol 3-phosphate) by esterifying an acyl-group to the sn-2 position of the glycerol backbone. PA is then transferred to the inner mitochondrial membrane to continue cardiolipin synthesis. Fourth, magnesium-dependent phosphatidate cytidylyltransferase catalyzes the conversion of PA into CDP-diacylglycerol. Fifth, CDP-diacylglycerol--glycerol-3-phosphate 3-phosphatidyltransferase synthesizes phosphatidylglycerophosphate (PGP). Sixth, phosphatidylglycerophosphatase and protein-tyrosine phosphatase dephosphorylates PGP to form phosphatidylglycerol (PG). Last, cardiolipin synthase catalyzes the synthesis of cardiolipin by transferring a phosphatidyl group from a second CDP-diacylglycerol to PG. It requires a divalent metal cation cofactor. Newly synthesized cardiolipins undergo remodeling, a process carried out by the enzyme tafazzin. A mutated tafazzin gene disrupts this post-synthetic remodeling and causes Barth syndrome (BTHS), an X-linked human disease (PMID: 16973164). BTHS patients seem to lack acyl specificity and consequently, many potential cardiolipin species can exist (PMID: 16226238).

## Steps
1. NADH + Dihydroxyacetone phosphate + Hydrogen Ion => NAD + Glycerol 3-phosphate; catalyst: Glycerol-3-phosphate dehydrogenase [NAD(+)], cytoplasmic (GPD1)
2. Isotridecanoyl-CoA + Glycerol 3-phosphate => Coenzyme A + LPA(i-13:0/0:0); catalyst: Glycerol-3-phosphate acyltransferase 1, mitochondrial (GPAM)
3. LPA(i-13:0/0:0) + (9Z,11Z)-Octadecadienoyl-CoA => PA(i-13:0/18:2(9Z,11Z)) + Coenzyme A; catalyst: 1-acyl-sn-glycerol-3-phosphate acyltransferase epsilon (AGPAT5)
4. PA(i-13:0/18:2(9Z,11Z)) + Cytidine triphosphate => CDP-DG(i-13:0/18:2(9Z,11Z)) + Pyrophosphate; catalyst: Phosphatidate cytidylyltransferase 2 (CDS2); EC 2.7.7.41
5. CDP-DG(i-13:0/18:2(9Z,11Z)) + Glycerol 3-phosphate => Cytidine monophosphate + PGP(i-13:0/18:2(9Z,11Z)); catalyst: CDP-diacylglycerol--glycerol-3-phosphate 3-phosphatidyltransferase, mitochondrial (PGS1); EC 2.7.8.5
6. Water + PGP(i-13:0/18:2(9Z,11Z)) => PG(i-13:0/18:2(9Z,11Z)) + Phosphate; catalyst: Phosphatidylglycerophosphatase and protein-tyrosine phosphatase 1 (PTPMT1)
7. CDP-DG(i-24:0/i-18:0) + PG(i-13:0/18:2(9Z,11Z)) => Cytidine monophosphate + CL(i-13:0/18:2(9Z,11Z)/i-24:0/i-18:0); catalyst: Cardiolipin synthase (CRLS1)

## Linked pathways
Glycolysis via Dihydroxyacetone phosphate

## Proteins
Phosphatidate cytidylyltransferase 2 (CDS2, O95674); Cardiolipin synthase (CRLS1, Q9UJA2); CDP-diacylglycerol--glycerol-3-phosphate 3-phosphatidyltransferase, mitochondrial (PGS1, Q32NB8); Glycerol-3-phosphate acyltransferase 1, mitochondrial (GPAM, Q9HCL2); Glycerol-3-phosphate dehydrogenase [NAD(+)], cytoplasmic (GPD1, P21695); Phosphatidylglycerophosphatase and protein-tyrosine phosphatase 1 (PTPMT1, Q8WUK0); 1-acyl-sn-glycerol-3-phosphate acyltransferase epsilon (AGPAT5, Q9NUQ2)

## Metabolites
(9Z,11Z)-Octadecadienoyl-CoA; CDP-DG(i-13:0/18:2(9Z,11Z)); CDP-DG(i-24:0/i-18:0); CL(i-13:0/18:2(9Z,11Z)/i-24:0/i-18:0); Coenzyme A; Cytidine monophosphate; Cytidine triphosphate; Dihydroxyacetone phosphate; Glycerol 3-phosphate; Hydrogen Ion; Isotridecanoyl-CoA; LPA(i-13:0/0:0); NAD; NADH; PA(i-13:0/18:2(9Z,11Z)); PG(i-13:0/18:2(9Z,11Z)); PGP(i-13:0/18:2(9Z,11Z)); Phosphate; Pyrophosphate; Water

## References
PMID 16678169, PMID 21173190, PMID 22409430, PMID 18238778, PMID 16460752, PMID 24549054, PMID 7772607, PMID 14702039, PMID 17974005